One subsystem of EbieneusiH348 (maureencarey/paradigm), a genome-scale metabolic model of an organism or community that the file does not name: 3 reactions and 3 genes.
The model file names no subsystems; reactions are grouped by the subsystem or pathway that their identifiers have in BiGG, VMH, KEGG or MetaCyc, so a group may be only a fragment of its pathway.

reaction | equation | compartment | EC | gene rule | PMID
UDP N acetylglucosamine 4 epimerase | UDP-N-acetyl-D-glucosamine → UDP N acetyl D galactosamine | cytoplasm | 5.1.3.2, 5.1.3.7 | EBI_23618-t26_1-p1 | -
N acetylglucosamine 6 phosphate synthase | Acetyl-CoA + D-Glucosamine 6-phosphate → N-Acetyl-D-glucosamine 6-phosphate + CoA + H+ | cytoplasm | 2.3.1.4 | EBI_26397-t26_1-p1 | -
Phosphoacetylglucosamine mutase | N-Acetyl-D-glucosamine 6-phosphate → N-Acetyl-D-glucosamine 1-phosphate | cytoplasm | 5.4.2.3 | EBI_21809-t26_1-p1 | -

Genes: EBI_21809-t26_1-p1, EBI_23618-t26_1-p1, EBI_26397-t26_1-p1

Subsystem: Aminosugars metabolism